One subsystem of iAM_Vc960 (alyamahmoud/coinfection_modeling), a genome-scale metabolic model of Vibrio cholerae O1 biovar El Tor str. N16961: 16 reactions and 15 genes.
The model file names no subsystems; reactions are grouped by the subsystem or pathway that their identifiers have in BiGG, VMH, KEGG or MetaCyc, so a group may be only a fragment of its pathway.

1. dihydroxy-acid dehydratase (2,3-dihydroxy-3-methylbutanoate), EC 4.2.1.9
   (R)-2,3-Dihydroxy-3-methylbutanoate => 3-Methyl-2-oxobutanoate + H2O  (cytosol)
   Genes: VC0028

2. 2-isopropylmalate synthase, EC 2.3.3.13
   3-Methyl-2-oxobutanoate + Acetyl-CoA + H2O => 3-Carboxy-3-hydroxy-4-methylpentanoate + Coenzyme A + H+  (cytosol)
   Genes: VC2490

3. 2-isopropylmalate hydratase, EC 4.2.1.33
   2-Isopropylmaleate + H2O <=> 3-Carboxy-3-hydroxy-4-methylpentanoate  (cytosol)
   Genes: VC2493 and VC2492

4. valine transaminase, EC 2.6.1.42, 2.6.1.6
   3-Methyl-2-oxobutanoate + L-Glutamate => 2-Oxoglutarate + L-Valine  (cytosol)
   Genes: VC0029

5. isoleucine transaminase, EC 2.6.1.42
   2-Oxoglutarate + L-Isoleucine <=> (S)-3-Methyl-2-oxopentanoate + L-Glutamate  (cytosol)
   Genes: VC0029

6. leucine transaminase (irreversible), EC 2.6.1.42, 2.6.1.6, 2.6.1.67
   4-Methyl-2-oxopentanoate + L-Glutamate => 2-Oxoglutarate + L-Leucine  (cytosol)
   Genes: VC0029 or VC1293

7. Valine-pyruvate aminotransferase, EC 2.6.1.66
   3-Methyl-2-oxobutanoate + L-Alanine => Pyruvate + L-Valine  (cytosol)
   Genes: VC0019 Closed in the default model.

8. 2-aceto-2-hydroxybutanoate synthase, EC 2.2.1.6
   2-Oxobutanoate + H+ + Pyruvate => (S)-2-Aceto-2-hydroxybutanoate + CO2  (cytosol)
   Genes: ((VC2482 or VC0030) and (VC2483 or VC1590 or VC0031)) or ((VC2483 or VC1590 or VC0031) and (VC2482 or VC0030))

9. ketol-acid reductoisomerase (2-Acetolactate), EC 1.1.1.86
   (S)-2-Aceto-2-hydroxybutanoate + H+ + Nicotinamide adenine dinucleotide phosphate - reduced <=> (R)-2,3-Dihydroxy-3-methylpentanoate + Nicotinamide adenine dinucleotide phosphate  (cytosol)
   Genes: VC0162

10. Dihydroxy-acid dehydratase (2,3-dihydroxy-3-methylpentanoate), EC 4.2.1.9
   (R)-2,3-Dihydroxy-3-methylpentanoate => (S)-3-Methyl-2-oxopentanoate + H2O  (cytosol)
   Genes: VC0028

11. acetolactate synthase, EC 2.2.1.6
   H+ + 2 Pyruvate => (S)-2-Acetolactate + CO2  (cytosol)
   Genes: ((VC2482 or VC0030) and (VC2483 or VC1590 or VC0031)) or ((VC2483 or VC1590 or VC0031) and (VC2482 or VC0030))

12. ketol-acid reductoisomerase (2,3-dihydroxy-3-methylbutanoate), EC 1.1.1.383, 1.1.1.86
   (R)-2,3-Dihydroxy-3-methylbutanoate + Nicotinamide adenine dinucleotide phosphate <=> (S)-2-Acetolactate + H+ + Nicotinamide adenine dinucleotide phosphate - reduced  (cytosol)
   Genes: VC0162

13. 3-isopropylmalate dehydrogenase, EC 1.1.1.85
   3-Carboxy-2-hydroxy-4-methylpentanoate + Nicotinamide adenine dinucleotide => 3-Carboxy-4-methyl-2-oxopentanoate + H+ + Nicotinamide adenine dinucleotide - reduced  (cytosol)
   Genes: VC2491

14. 2-Oxo-4-methyl-3-carboxypentanoate decarboxylation, EC 1.1.1.85
   3-Carboxy-4-methyl-2-oxopentanoate + H+ => 4-Methyl-2-oxopentanoate + CO2  (cytosol)

15. 3-isopropylmalate dehydratase, EC 4.2.1.33
   3-Carboxy-2-hydroxy-4-methylpentanoate <=> 2-Isopropylmaleate + H2O  (cytosol)
   Genes: VC2493 and VC2492

16. L-threonine deaminase, EC 4.3.1.19
   L-Threonine => 2-Oxobutanoate + Ammonium  (cytosol)
   Genes: VC0027

Genes: VC2482, VC0030, VC2483, VC1590, VC0031, VC0028, VC0029, VC2491, VC2493, VC2492, VC2490, VC0162, VC1293, VC0027, VC0019

Subsystem: Valine, leucine, and isoleucine metabolism